Synthesis and degradation of ketone bodies in an organism or community that the file does not name
Subsystem of iVnat (biosustain/iVnat), a genome-scale metabolic model of an organism or community that the file does not name. It holds 3 reactions and 7 genes.
The model file names no subsystems; reactions are grouped by the subsystem or pathway that their identifiers have in BiGG, VMH, KEGG or MetaCyc, so a group may be only a fragment of its pathway.

- R 3 Hydroxybutanoate + NAD <=> NADH + Acetoacetate + H plus in the cytosol_0. 3 Hydroxybutanoate NAD plus oxidoreductase (EC 1.1.1.30), encoded by PN96_RS19050.
- HMG_CoA <=> Acetoacetate + Acetyl_CoA in the cytosol_0. S 3 hydroxy 3 methylglutaryl CoA acetoacetate lyase acetyl CoA forming (EC 4.1.3.4), encoded by PN96_RS19280_CDS_1 or PN96_RS21785_CDS_1 or PN96_RS19280 or PN96_RS21785.
- Acetoacetyl_CoA + Acetyl_CoA + H2O => CoA + HMG_CoA + H plus in the cytosol_0. acetyl CoA acetoacetyl CoA C acetyltransferase thioester hydrolysing carboxymethyl forming (EC 2.3.3.10, 4.1.3.5), encoded by PN96_RS19500_CDS_1 or PN96_RS19500.

Genes: PN96_RS19500_CDS_1, PN96_RS19500, PN96_RS19050, PN96_RS19280_CDS_1, PN96_RS21785_CDS_1, PN96_RS19280, PN96_RS21785